One subsystem of SRR9222208.asm1 (Gibbons-Lab/2021_microbiome_course_data), a genome-scale metabolic model of an organism or community that the file does not name: 11 reactions and 16 genes.
The model file names no subsystems; reactions are grouped by the subsystem or pathway that their identifiers have in BiGG, VMH, KEGG or MetaCyc, so a group may be only a fragment of its pathway.

1. L-arginine transport via ABC system, EC 3.6.3.21
   L-Arginine [extracellular space] + ATP [cytosol] + H2O [cytosol] → ADP [cytosol] + L-Arginine [cytosol] + H+ [cytosol] + Phosphate [cytosol]
   Genes: k141_1085_112 or k141_1085_32 or k141_1085_33 or k141_522_10 or k141_522_52 or (k141_1085_111 and k141_1085_112 and k141_522_52) or (k141_1085_112 and k141_1085_32 and k141_522_8)
   Rhea 29879, 29880; MetaNetX MNXR95952

2. L-asparagine transport via ABC system
   L-Asparagine [extracellular space] + ATP [cytosol] + H2O [cytosol] → ADP [cytosol] + L-Asparagine [cytosol] + H+ [cytosol] + Phosphate [cytosol]
   Genes: k141_1085_112 or k141_1085_32 or k141_1085_33 or k141_522_10 or k141_522_52
   MetaNetX MNXR96065

3. Glycine transport via ABC system
   ATP [cytosol] + Glycine [extracellular space] + H2O [cytosol] → ADP [cytosol] + Glycine [cytosol] + H+ [cytosol] + Phosphate [cytosol]
   Genes: k141_1085_112 or k141_1085_32 or k141_1085_33 or k141_522_10 or k141_522_52
   MetaNetX MNXR100367

4. L-lysine transport via ABC system, EC 3.6.3.21
   ATP [cytosol] + H2O [cytosol] + L-Lysine [extracellular space] → ADP [cytosol] + H+ [cytosol] + L-Lysine [cytosol] + Phosphate [cytosol]
   Genes: k141_1085_112 or k141_1085_32 or k141_1085_33 or k141_1216_234 or k141_522_10 or k141_522_52
   Rhea 29887, 29888; MetaNetX MNXR101265

5. NAabc
   ATP [cytosol] + H2O [cytosol] + Sodium [extracellular space] → ADP [cytosol] + H+ [cytosol] + Sodium [cytosol] + Phosphate [cytosol]
   Genes: k141_1148_51 or k141_1319_75

6. PHEabc
   ATP [cytosol] + H2O [cytosol] + L-Phenylalanine [extracellular space] → ADP [cytosol] + H+ [cytosol] + L-Phenylalanine [cytosol] + Phosphate [cytosol]
   Genes: k141_1085_112 or k141_1085_32 or k141_1085_33 or k141_522_10 or k141_522_52

7. Raffinose transport via ABC system (import)
   ATP [cytosol] + H2O [cytosol] + Raffinose [extracellular space] → ADP [cytosol] + H+ [cytosol] + Phosphate [cytosol] + Raffinose [cytosol]
   Genes: k141_1050_2
   MetaNetX MNXR103417

8. L-serine transport via ABC system
   ATP [cytosol] + H2O [cytosol] + L-Serine [extracellular space] → ADP [cytosol] + H+ [cytosol] + Phosphate [cytosol] + L-Serine [cytosol]
   Genes: k141_1085_112 or k141_1085_32 or k141_1085_33 or k141_522_10 or k141_522_52
   MetaNetX MNXR104351

9. L-threonine transport via ABC system
   ATP [cytosol] + H2O [cytosol] + L-Threonine [extracellular space] → ADP [cytosol] + H+ [cytosol] + Phosphate [cytosol] + L-Threonine [cytosol]
   Genes: k141_1085_112 or k141_1085_32 or k141_1085_33 or k141_522_10 or k141_522_52 or (k141_1258_56 and k141_1258_57 and k141_1258_58 and k141_1258_60 and k141_826_2)
   MetaNetX MNXR104849

10. TRPabc
   ATP [cytosol] + H2O [cytosol] + L-Tryptophan [extracellular space] → ADP [cytosol] + H+ [cytosol] + Phosphate [cytosol] + L-Tryptophan [cytosol]
   Genes: k141_1085_112 or k141_1085_32 or k141_1085_33 or k141_522_10 or k141_522_52

11. TYRabc
   ATP [cytosol] + H2O [cytosol] + L-Tyrosine [extracellular space] → ADP [cytosol] + H+ [cytosol] + Phosphate [cytosol] + L-Tyrosine [cytosol]
   Genes: k141_1085_112 or k141_1085_32 or k141_1085_33 or k141_522_10 or k141_522_52

Genes: k141_1085_112, k141_1085_32, k141_1085_33, k141_522_10, k141_522_52, k141_1085_111, k141_522_8, k141_1216_234, k141_1148_51, k141_1319_75, k141_1050_2, k141_1258_56, k141_1258_57, k141_1258_58, k141_1258_60, k141_826_2

Subsystem: ATP-driven transport